Citrate cycle (TCA cycle) in Bifidobacterium pseudocatenulatum
Subsystem of Bifidobacterium_pseudocatenulatum (ChildrenGutMicrobialGEMs), a genome-scale metabolic model of Bifidobacterium pseudocatenulatum. It holds 6 reactions.

1. Isocitrate:NADP+ oxidoreductase (decarboxylating) (rxn01387), EC 1.1.1.42
   NADP + Isocitrate ⇌ H+ + Oxalosuccinate + NADPH  (cyrosol)

2. Oxalosuccinate:NADP+ oxidoreductase (decarboxylating) (rxn00199), EC 1.1.1.42
   H+ + Oxalosuccinate → CO2 + 2-Oxoglutarate  (cyrosol)

3. isocitrate hydro-lyase (rxn01388), EC 4.2.1.3
   Isocitrate ⇌ H2O + cis-Aconitate  (cyrosol)

4. citrate hydro-lyase (rxn00974), EC 4.2.1.3
   Citrate ⇌ H2O + cis-Aconitate  (cyrosol)

5. Citrate oxaloacetate-lyase ((pro-3S)-CH2COO- -> acetyl-CoA) (rxn00256), EC 2.3.3.1
   Acetyl-CoA + H2O + Oxaloacetate → H+ + CoA + Citrate  (cyrosol)

6. Succinate:CoA ligase (ADP-forming) (rxn00285), EC 6.2.1.4
   ATP + CoA + Succinate ⇌ ADP + Phosphate + Succinyl-CoA  (cyrosol)